# Cardiolipin Biosynthesis CL(13:0/15:0/20:0/21:0) (SMP0303984)

Organism: Mus musculus
Category: Metabolite Pathway / Metabolic

## Summary
Cardiolipin (CL) is an important component of the inner mitochondrial membrane where it constitutes about 20% of the total lipid composition. It is essential for the optimal function of numerous enzymes that are involved in mitochondrial energy metabolism (Wikipedia). Cardiolipin biosynthesis occurs mainly in the mitochondria, but there also exists an alternative synthesis route for CDP-diacylglycerol that takes place in the endoplasmic reticulum. This second route may supplement this pathway. All membrane-localized enzymes are coloured dark green in the image. First, dihydroxyacetone phosphate (or glycerone phosphate) from glycolysis is used by the cytosolic enzyme glycerol-3-phosphate dehydrogenase [NAD(+)] to synthesize sn-glycerol 3-phosphate. Second, the mitochondrial outer membrane enzyme glycerol-3-phosphate acyltransferase esterifies an acyl-group to the sn-1 position of sn-glycerol 3-phosphate to form 1-acyl-sn-glycerol 3-phosphate (lysophosphatidic acid or LPA). Third, the enzyme 1-acyl-sn-glycerol-3-phosphate acyltransferase converts LPA into phosphatidic acid (PA or 1,2-diacyl-sn-glycerol 3-phosphate) by esterifying an acyl-group to the sn-2 position of the glycerol backbone. PA is then transferred to the inner mitochondrial membrane to continue cardiolipin synthesis. Fourth, magnesium-dependent phosphatidate cytidylyltransferase catalyzes the conversion of PA into CDP-diacylglycerol. Fifth, CDP-diacylglycerol--glycerol-3-phosphate 3-phosphatidyltransferase synthesizes phosphatidylglycerophosphate (PGP). Sixth, phosphatidylglycerophosphatase and protein-tyrosine phosphatase dephosphorylates PGP to form phosphatidylglycerol (PG). Last, cardiolipin synthase catalyzes the synthesis of cardiolipin by transferring a phosphatidyl group from a second CDP-diacylglycerol to PG. It requires a divalent metal cation cofactor.

## References
PMID 3027100, PMID 3755721, PMID 3015943, PMID 1721057, PMID 16682971, PMID 16141072